A KEGG organism pathway
Organism: Luteimonas chenhongjianii (Prokaryotes > Bacteria > other Gammaproteobacteria > Luteimonas)
Derived from the reference map by orthology, which does not show that the pathway is active here.
Only part of this genome's gene assignments is listed here.

## Reaction sequence 1 (genes listed for only part of it)
1. L-Aspartate => 4-Phospho-L-aspartate. ATP + L-Aspartate <=> ADP + 4-Phospho-L-aspartate (R00480, EC 2.7.2.4). Catalysed by bifunctional aspartokinase / homoserine dehydrogenase 1: CNR27_01030; bifunctional diaminopimelate decarboxylase / aspartate kinase: CNR27_12545.
2. 4-Phospho-L-aspartate => L-Aspartate 4-semialdehyde. L-Aspartate 4-semialdehyde + Orthophosphate + NADP+ <=> 4-Phospho-L-aspartate + NADPH + H+ (R02291, EC 1.2.1.11). Catalysed by aspartate-semialdehyde dehydrogenase: CNR27_06950.
3. L-Aspartate 4-semialdehyde => (2S,4S)-4-Hydroxy-2,3,4,5-tetrahydrodipicolinate. L-Aspartate 4-semialdehyde + Pyruvate <=> (2S,4S)-4-Hydroxy-2,3,4,5-tetrahydrodipicolinate + H2O (R10147, EC 4.3.3.7). Catalysed by 4-hydroxy-tetrahydrodipicolinate synthase: CNR27_06760.
4. (2S,4S)-4-Hydroxy-2,3,4,5-tetrahydrodipicolinate => 2,3,4,5-Tetrahydrodipicolinate. Reaction R04198 or R04199.
5. 2,3,4,5-Tetrahydrodipicolinate => N-Succinyl-2-L-amino-6-oxoheptanedioate. Succinyl-CoA + 2,3,4,5-Tetrahydrodipicolinate + H2O <=> CoA + N-Succinyl-2-L-amino-6-oxoheptanedioate (R04365, EC 2.3.1.117). Catalysed by 2,3,4,5-tetrahydropyridine-2,6-dicarboxylate N-succinyltransferase: dapD (CNR27_11485).
6. N-Succinyl-2-L-amino-6-oxoheptanedioate => N-Succinyl-LL-2,6-diaminoheptanedioate. N-Succinyl-LL-2,6-diaminoheptanedioate + 2-Oxoglutarate <=> N-Succinyl-2-L-amino-6-oxoheptanedioate + L-Glutamate (R04475, EC 2.6.1.17). Catalysed by acetylornithine/N-succinyldiaminopimelate aminotransferase: CNR27_01525.
7. N-Succinyl-LL-2,6-diaminoheptanedioate => LL-2,6-Diaminoheptanedioate. N-Succinyl-LL-2,6-diaminoheptanedioate + H2O <=> Succinate + LL-2,6-Diaminoheptanedioate (R02734, EC 3.5.1.18). Catalysed by succinyl-diaminopimelate desuccinylase: dapE (CNR27_11475).
8. LL-2,6-Diaminoheptanedioate <=> meso-2,6-Diaminoheptanedioate (R02735, EC 5.1.1.7). Catalysed by diaminopimelate epimerase: CNR27_04345.
9. meso-2,6-Diaminoheptanedioate => L-Lysine. meso-2,6-Diaminoheptanedioate <=> L-Lysine + CO2 (R00451, EC 4.1.1.20). Catalysed by bifunctional diaminopimelate decarboxylase / aspartate kinase: CNR27_12545.

## Reaction sequence 2
1. Phosphoenolpyruvate + D-Erythrose 4-phosphate => 2-Dehydro-3-deoxy-D-arabino-heptonate 7-phosphate. Phosphoenolpyruvate + D-Erythrose 4-phosphate + H2O <=> 2-Dehydro-3-deoxy-D-arabino-heptonate 7-phosphate + Orthophosphate (R01826, EC 2.5.1.54). Catalysed by 3-deoxy-7-phosphoheptulonate synthase: CNR27_06330.
2. 2-Dehydro-3-deoxy-D-arabino-heptonate 7-phosphate => 3-Dehydroquinate. 2-Dehydro-3-deoxy-D-arabino-heptonate 7-phosphate <=> 3-Dehydroquinate + Orthophosphate (R03083, EC 4.2.3.4). Catalysed by 3-dehydroquinate synthase: CNR27_13520.
3. 3-Dehydroquinate => 3-Dehydroshikimate. 3-Dehydroquinate <=> 3-Dehydroshikimate + H2O (R03084, EC 4.2.1.10). Catalysed by 3-dehydroquinate dehydratase II: aroQ (CNR27_04885).
4. 3-Dehydroshikimate => Shikimate. Shikimate + NADP+ <=> 3-Dehydroshikimate + NADPH + H+ (R02413, EC 1.1.1.25). Catalysed by shikimate dehydrogenase: CNR27_04020.
5. Shikimate => Shikimate 3-phosphate. ATP + Shikimate <=> ADP + Shikimate 3-phosphate (R02412, EC 2.7.1.71). Catalysed by shikimate kinase: aroK (CNR27_13515).
6. Shikimate 3-phosphate => 5-O-(1-Carboxyvinyl)-3-phosphoshikimate. Phosphoenolpyruvate + Shikimate 3-phosphate <=> Orthophosphate + 5-O-(1-Carboxyvinyl)-3-phosphoshikimate (R03460, EC 2.5.1.19). Catalysed by 3-phosphoshikimate 1-carboxyvinyltransferase: aroA (CNR27_09160).
7. 5-O-(1-Carboxyvinyl)-3-phosphoshikimate => Chorismate. 5-O-(1-Carboxyvinyl)-3-phosphoshikimate <=> Chorismate + Orthophosphate (R01714, EC 4.2.3.5). Catalysed by chorismate synthase: CNR27_06940.

## Reaction sequence 3
1. L-Aspartate => 4-Phospho-L-aspartate. Reaction R00480 (CNR27_01030, CNR27_12545), as in step 1 of reaction sequence 1.
2. 4-Phospho-L-aspartate => L-Aspartate 4-semialdehyde. Reaction R02291 (CNR27_06950), as in step 2 of reaction sequence 1.
3. L-Aspartate 4-semialdehyde => L-Homoserine. L-Homoserine + NAD+ <=> L-Aspartate 4-semialdehyde + NADH + H+ (R01773, EC 1.1.1.3). Catalysed by homoserine dehydrogenase: CNR27_13595; bifunctional aspartokinase / homoserine dehydrogenase 1: CNR27_01030. Alternatively: L-Homoserine + NADP+ <=> L-Aspartate 4-semialdehyde + NADPH + H+ (R01775, EC 1.1.1.3). Catalysed by homoserine dehydrogenase: CNR27_13595; bifunctional aspartokinase / homoserine dehydrogenase 1: CNR27_01030.
4. L-Homoserine => O-Phospho-L-homoserine. ATP + L-Homoserine <=> ADP + O-Phospho-L-homoserine (R01771, EC 2.7.1.39). Catalysed by homoserine kinase: CNR27_01035.
5. O-Phospho-L-homoserine => L-Threonine. O-Phospho-L-homoserine + H2O <=> L-Threonine + Orthophosphate (R01466, EC 4.2.3.1). Catalysed by threonine synthase: CNR27_01040.

## Reaction sequence 4 (genes listed for only part of it)
1. 5-Phospho-alpha-D-ribose 1-diphosphate => 1-(5-Phospho-D-ribosyl)-ATP. Reaction R01071.
2. 1-(5-Phospho-D-ribosyl)-ATP => Phosphoribosyl-AMP. 1-(5-Phospho-D-ribosyl)-ATP + H2O <=> Phosphoribosyl-AMP + Diphosphate (R04035, EC 3.6.1.31). Catalysed by phosphoribosyl-AMP cyclohydrolase / phosphoribosyl-ATP pyrophosphohydrolase: CNR27_08140.
3. Phosphoribosyl-AMP => 5-(5-Phospho-D-ribosylaminoformimino)-1-(5-phosphoribosyl)-imidazole-4-carboxamide. Phosphoribosyl-AMP + H2O <=> 5-(5-Phospho-D-ribosylaminoformimino)-1-(5-phosphoribosyl)-imidazole-4-carboxamide (R04037, EC 3.5.4.19). Catalysed by phosphoribosyl-AMP cyclohydrolase / phosphoribosyl-ATP pyrophosphohydrolase: CNR27_08140.
4. 5-(5-Phospho-D-ribosylaminoformimino)-1-(5-phosphoribosyl)-imidazole-4-carboxamide <=> N-(5'-Phospho-D-1'-ribulosylformimino)-5-amino-1-(5''-phospho-D-ribosyl)-4-imidazolecarboxamide (R04640, EC 5.3.1.16). Catalysed by phosphoribosylformimino-5-aminoimidazole carboxamide ribotide isomerase: hisA (CNR27_08130).
5. N-(5'-Phospho-D-1'-ribulosylformimino)-5-amino-1-(5''-phospho-D-ribosyl)-4-imidazolecarboxamide => D-erythro-1-(Imidazol-4-yl)glycerol 3-phosphate. N-(5'-Phospho-D-1'-ribulosylformimino)-5-amino-1-(5''-phospho-D-ribosyl)-4-imidazolecarboxamide + L-Glutamine <=> D-erythro-1-(Imidazol-4-yl)glycerol 3-phosphate + 1-(5'-Phosphoribosyl)-5-amino-4-imidazolecarboxamide + L-Glutamate (R04558, EC 4.3.2.10). Catalysed by imidazole glycerol-phosphate synthase subunit HisF: CNR27_08135; imidazole glycerol-phosphate synthase subunit HisH: hisH (CNR27_08125).
6. D-erythro-1-(Imidazol-4-yl)glycerol 3-phosphate => 3-(Imidazol-4-yl)-2-oxopropyl phosphate. Reaction R03457.
7. 3-(Imidazol-4-yl)-2-oxopropyl phosphate => L-Histidinol phosphate. L-Histidinol phosphate + 2-Oxoglutarate <=> 3-(Imidazol-4-yl)-2-oxopropyl phosphate + L-Glutamate (R03243, EC 2.6.1.9). Catalysed by histidinol-phosphate aminotransferase: CNR27_08115.
8. L-Histidinol phosphate => L-Histidinol. Reaction R03013.
9. L-Histidinol => L-Histidinal. L-Histidinol + NAD+ <=> L-Histidinal + NADH + H+ (R03012, EC 1.1.1.23). Catalysed by histidinol dehydrogenase: hisD (CNR27_08110).
10. L-Histidinal => L-Histidine. L-Histidinal + H2O + NAD+ <=> L-Histidine + NADH + H+ (R01163, EC 1.1.1.23). Catalysed by histidinol dehydrogenase: hisD.

## Reaction sequence 5
1. Oxaloacetate + Acetyl-CoA => Citrate. Citrate + CoA <=> Acetyl-CoA + H2O + Oxaloacetate (R00351, EC 2.3.3.1, 2.3.3.5). Catalysed by citrate synthase: gltA (CNR27_05500), CNR27_06370; 2-methylcitrate synthase: CNR27_06385.
2. Citrate => Isocitrate. Citrate <=> cis-Aconitate + H2O (R01325, EC 4.2.1.3). Catalysed by aconitate hydratase 2 / 2-methylisocitrate dehydratase: CNR27_09515; aconitate hydratase A / 2-methylisocitrate dehydratase: acnA (CNR27_09500). Then: Isocitrate <=> cis-Aconitate + H2O (R01900, EC 4.2.1.3). Catalysed by aconitate hydratase 2 / 2-methylisocitrate dehydratase: CNR27_09515; aconitate hydratase A / 2-methylisocitrate dehydratase: acnA. Alternatively: Citrate <=> Isocitrate (R01324, EC 4.2.1.3). Catalysed by aconitate hydratase 2 / 2-methylisocitrate dehydratase: CNR27_09515; aconitate hydratase A / 2-methylisocitrate dehydratase: acnA.
3. Isocitrate => 2-Oxoglutarate. Isocitrate + NADP+ <=> Oxalosuccinate + NADPH + H+ (R01899, EC 1.1.1.42). Catalysed by isocitrate dehydrogenase: CNR27_02360. Then: Oxalosuccinate <=> 2-Oxoglutarate + CO2 (R00268, EC 1.1.1.42). Catalysed by isocitrate dehydrogenase: CNR27_02360. Alternatively: Isocitrate + NADP+ <=> 2-Oxoglutarate + CO2 + NADPH + H+ (R00267, EC 1.1.1.42). Catalysed by isocitrate dehydrogenase: CNR27_02360. Alternatively: Isocitrate + NAD+ <=> 2-Oxoglutarate + CO2 + NADH + H+ (R00709, EC 1.1.1.41). Catalysed by isocitrate dehydrogenase (NAD+): CNR27_11400.

## Reaction sequence 6 (genes listed for only part of it)
1. Glycerone phosphate <=> D-Glyceraldehyde 3-phosphate. Reaction R01015.
2. D-Glyceraldehyde 3-phosphate <=> 3-Phospho-D-glyceroyl phosphate. D-Glyceraldehyde 3-phosphate + Orthophosphate + NAD+ <=> 3-Phospho-D-glyceroyl phosphate + NADH + H+ (R01061, EC 1.2.1.12). Catalysed by glyceraldehyde 3-phosphate dehydrogenase (phosphorylating): gap (CNR27_13970).
3. 3-Phospho-D-glyceroyl phosphate <=> 3-Phospho-D-glycerate. ATP + 3-Phospho-D-glycerate <=> ADP + 3-Phospho-D-glyceroyl phosphate (R01512, EC 2.7.2.3). Catalysed by phosphoglycerate kinase: pgk (CNR27_13965).
4. 3-Phospho-D-glycerate <=> 2-Phospho-D-glycerate. 2-Phospho-D-glycerate <=> 3-Phospho-D-glycerate (R01518, EC 5.4.2.12). Catalysed by 2,3-bisphosphoglycerate-independent phosphoglycerate mutase: CNR27_02080.
5. 2-Phospho-D-glycerate <=> Phosphoenolpyruvate. Reaction R00658.
6. Phosphoenolpyruvate => Pyruvate. ATP + Pyruvate <=> ADP + Phosphoenolpyruvate (R00200, EC 2.7.1.40). Catalysed by pyruvate kinase: pyk (CNR27_13960).

## Reaction sequence 7 (genes listed for only part of it)
1. L-Glutamate => N-Acetyl-L-glutamate. Acetyl-CoA + L-Glutamate <=> CoA + N-Acetyl-L-glutamate (R00259, EC 2.3.1.1). Catalysed by bifunctional N-acetylglutamate synthase/kinase: CNR27_08015.
2. N-Acetyl-L-glutamate => N-Acetyl-L-glutamate 5-phosphate. ATP + N-Acetyl-L-glutamate <=> ADP + N-Acetyl-L-glutamate 5-phosphate (R02649, EC 2.7.2.8). Catalysed by bifunctional N-acetylglutamate synthase/kinase: CNR27_08015.
3. N-Acetyl-L-glutamate 5-phosphate => N-Acetyl-L-glutamate 5-semialdehyde. Reaction R03443.
4. N-Acetyl-L-glutamate 5-semialdehyde => N-Acetylornithine. N-Acetylornithine + 2-Oxoglutarate <=> N-Acetyl-L-glutamate 5-semialdehyde + L-Glutamate (R02283, EC 2.6.1.11). Catalysed by acetylornithine/N-succinyldiaminopimelate aminotransferase: CNR27_01525.
5. N-Acetylornithine + Carbamoyl phosphate => N-Acetyl-L-citrulline. Reaction R07245.
6. N-Acetyl-L-citrulline => L-Citrulline. Reaction R09107.
7. L-Citrulline + L-Aspartate => N-(L-Arginino)succinate. Reaction R01954.
8. N-(L-Arginino)succinate => L-Arginine + Fumarate. N-(L-Arginino)succinate <=> Fumarate + L-Arginine (R01086, EC 4.3.2.1). Catalysed by argininosuccinate lyase: argH (CNR27_08025).

## Reaction sequence 8
1. Chorismate <=> Prephenate (R01715, EC 5.4.99.5). Catalysed by chorismate mutase / prephenate dehydratase: CNR27_09155.
2. Prephenate => Phenylpyruvate. Prephenate <=> Phenylpyruvate + H2O + CO2 (R01373, EC 4.2.1.51). Catalysed by chorismate mutase / prephenate dehydratase: CNR27_09155.
3. Phenylpyruvate => L-Phenylalanine. L-Phenylalanine + 2-Oxoglutarate <=> Phenylpyruvate + L-Glutamate (R00694, EC 2.6.1.1, 2.6.1.57, 2.6.1.9). Catalysed by aspartate aminotransferase: CNR27_06355; histidinol-phosphate aminotransferase: CNR27_08115; aromatic-amino-acid transaminase: CNR27_02420.

## Reaction sequence 9 (genes listed for only part of it)
1. D-Fructose 6-phosphate + D-Glyceraldehyde 3-phosphate <=> D-Erythrose 4-phosphate + D-Xylulose 5-phosphate (R01067, EC 2.2.1.1). Catalysed by transketolase: tkt (CNR27_14095).
2. D-Erythrose 4-phosphate + D-Fructose 6-phosphate <=> Sedoheptulose 7-phosphate + D-Glyceraldehyde 3-phosphate. Reaction R08575.
3. Sedoheptulose 7-phosphate + D-Glyceraldehyde 3-phosphate <=> D-Ribose 5-phosphate + D-Xylulose 5-phosphate (R01641, EC 2.2.1.1). Catalysed by transketolase: tkt.
4. D-Xylulose 5-phosphate <=> D-Ribulose 5-phosphate. Reaction R01529.
5. D-Ribulose 5-phosphate <=> D-Ribose 5-phosphate. D-Ribose 5-phosphate <=> D-Ribulose 5-phosphate (R01056, EC 5.3.1.6). Catalysed by ribose 5-phosphate isomerase B: CNR27_14485.

## Reaction sequence 10
1. L-Serine + L-Homocysteine => L-Cystathionine. L-Serine + L-Homocysteine <=> L-Cystathionine + H2O (R01290, EC 4.2.1.22). Catalysed by cystathionine beta-synthase: CNR27_14870.
2. L-Cystathionine => L-Cysteine. L-Cystathionine + H2O <=> L-Cysteine + Ammonia + 2-Oxobutanoate (R01001, EC 4.4.1.1). Catalysed by cystathionine gamma-lyase: CNR27_14865.

## Reaction sequence 11 (genes listed for only part of it)
1. L-Aspartate => 4-Phospho-L-aspartate. Reaction R00480 (CNR27_01030, CNR27_12545), as in step 1 of reaction sequence 1.
2. 4-Phospho-L-aspartate => L-Aspartate 4-semialdehyde. Reaction R02291 (CNR27_06950), as in step 2 of reaction sequence 1.
3. L-Aspartate 4-semialdehyde => L-Homoserine. Reaction R01773 (CNR27_13595, CNR27_01030), as in step 3 of reaction sequence 3. Alternatively: Reaction R01775 (CNR27_13595, CNR27_01030), as in step 3 of reaction sequence 3.
4. L-Homoserine => O-Succinyl-L-homoserine. Succinyl-CoA + L-Homoserine <=> CoA + O-Succinyl-L-homoserine (R01777, EC 2.3.1.46). Catalysed by homoserine O-acetyltransferase/O-succinyltransferase: CNR27_11690.
5. O-Succinyl-L-homoserine => L-Cystathionine. O-Succinyl-L-homoserine + L-Cysteine <=> L-Cystathionine + Succinate (R03260, EC 2.5.1.48). Catalysed by cystathionine gamma-synthase: metB (CNR27_13600).
6. From the product of step 3: L-Homoserine => O-Phospho-L-homoserine. Reaction R01771 (CNR27_01035), as in step 4 of reaction sequence 3.
7. O-Phospho-L-homoserine => L-Cystathionine. Reaction R13363.
8. L-Cystathionine => L-Homocysteine. Reaction R01286.
9. L-Homocysteine => L-Methionine. Reaction R00946 or R04405.

## Reaction sequence 12 (genes listed for only part of it)
1. Chorismate => Anthranilate. Chorismate + Ammonia <=> Anthranilate + Pyruvate + H2O (R00985, EC 4.1.3.27). Catalysed by anthranilate synthase component I: CNR27_14975; anthranilate synthase component II: CNR27_14965. Alternatively: Chorismate + L-Glutamine <=> Anthranilate + Pyruvate + L-Glutamate (R00986, EC 4.1.3.27). Catalysed by anthranilate synthase component I: CNR27_14975; anthranilate synthase component II: CNR27_14965.
2. Anthranilate => N-(5-Phospho-D-ribosyl)anthranilate. N-(5-Phospho-D-ribosyl)anthranilate + Diphosphate <=> Anthranilate + 5-Phospho-alpha-D-ribose 1-diphosphate (R01073, EC 2.4.2.18). Catalysed by anthranilate phosphoribosyltransferase: trpD (CNR27_14960).
3. N-(5-Phospho-D-ribosyl)anthranilate <=> 1-(2-Carboxyphenylamino)-1-deoxy-D-ribulose 5-phosphate (R03509, EC 5.3.1.24). Catalysed by phosphoribosylanthranilate isomerase: CNR27_06965.
4. 1-(2-Carboxyphenylamino)-1-deoxy-D-ribulose 5-phosphate => Indoleglycerol phosphate. Reaction R03508.
5. Indoleglycerol phosphate => L-Tryptophan. L-Serine + Indoleglycerol phosphate <=> L-Tryptophan + D-Glyceraldehyde 3-phosphate + H2O (R02722, EC 4.2.1.20). Catalysed by tryptophan synthase alpha chain: CNR27_06980; tryptophan synthase beta chain: trpB (CNR27_06975).

## Reaction sequence 13 (genes listed for only part of it)
1. Pyruvate => (R)-2-Methylmalate. Reaction R07399.
2. (R)-2-Methylmalate => 2-Methylmaleate. (R)-2-Methylmalate <=> 2-Methylmaleate + H2O (R03896, EC 4.2.1.35). Catalysed by 3-isopropylmalate/(R)-2-methylmalate dehydratase large subunit: leuC (CNR27_01085); 3-isopropylmalate/(R)-2-methylmalate dehydratase small subunit: leuD (CNR27_01090).
3. 2-Methylmaleate => D-erythro-3-Methylmalate. 2-Methylmaleate + H2O <=> D-erythro-3-Methylmalate (R03898, EC 4.2.1.35). Catalysed by 3-isopropylmalate/(R)-2-methylmalate dehydratase large subunit: leuC; 3-isopropylmalate/(R)-2-methylmalate dehydratase small subunit: leuD.
4. D-erythro-3-Methylmalate => 2-Oxobutanoate. 2-Oxobutanoate + CO2 + NADH + H+ <=> D-erythro-3-Methylmalate + NAD+ (R00994, EC 1.1.1.85). Catalysed by 3-isopropylmalate dehydrogenase: leuB (CNR27_01095).

## Reaction sequence 14 (genes listed for only part of it)
1. 3-Phospho-D-glycerate <=> 3-Phosphonooxypyruvate. 3-Phospho-D-glycerate + NAD+ <=> 3-Phosphonooxypyruvate + NADH + H+ (R01513, EC 1.1.1.95). Catalysed by D-3-phosphoglycerate dehydrogenase / 2-oxoglutarate reductase: CNR27_08610.
2. 3-Phosphonooxypyruvate <=> O-Phospho-L-serine. O-Phospho-L-serine + 2-Oxoglutarate <=> 3-Phosphonooxypyruvate + L-Glutamate (R04173, EC 2.6.1.52). Catalysed by phosphoserine aminotransferase: CNR27_09150.
3. O-Phospho-L-serine => L-Serine. Reaction R00582.

## Further reactions
(R)-2,3-Dihydroxy-3-methylbutanoate => 3-Methyl-2-oxobutanoic acid. (R)-2,3-Dihydroxy-3-methylbutanoate <=> 3-Methyl-2-oxobutanoic acid + H2O (R04441, EC 4.2.1.9). Catalysed by dihydroxy-acid dehydratase: CNR27_01100.
(R)-2,3-Dihydroxy-3-methylpentanoate => (S)-3-Methyl-2-oxopentanoic acid. (R)-2,3-Dihydroxy-3-methylpentanoate <=> (S)-3-Methyl-2-oxopentanoic acid + H2O (R05070, EC 4.2.1.9). Catalysed by dihydroxy-acid dehydratase: CNR27_01100.
L-Threonine => 2-Oxobutanoate. L-Threonine <=> 2-Oxobutanoate + Ammonia (R00996, EC 4.3.1.19). Catalysed by threonine dehydratase: CNR27_01980.
L-Arginine => L-Ornithine + Urea. L-Arginine + H2O <=> L-Ornithine + Urea (R00551, EC 3.5.3.1). Catalysed by arginase: rocF (CNR27_00075).
D-Fructose 1,6-bisphosphate <=> D-Glyceraldehyde 3-phosphate. D-Fructose 1,6-bisphosphate <=> Glycerone phosphate + D-Glyceraldehyde 3-phosphate (R01068, EC 4.1.2.13). Catalysed by fructose-bisphosphate aldolase, class I: CNR27_13955.
3-(4-Hydroxyphenyl)pyruvate => L-Tyrosine. L-Tyrosine + 2-Oxoglutarate <=> 3-(4-Hydroxyphenyl)pyruvate + L-Glutamate (R00734, EC 2.6.1.1, 2.6.1.57, 2.6.1.9). Catalysed by aspartate aminotransferase: CNR27_06355; histidinol-phosphate aminotransferase: CNR27_08115; aromatic-amino-acid transaminase: CNR27_02420.
Prephenate => L-Arogenate. Oxaloacetate + L-Arogenate <=> L-Aspartate + Prephenate (R01731, EC 2.6.1.57). Catalysed by aromatic-amino-acid transaminase: CNR27_02420.
L-Arogenate => L-Phenylalanine. L-Arogenate <=> L-Phenylalanine + H2O + CO2 (R00691, EC 4.2.1.51). Catalysed by chorismate mutase / prephenate dehydratase: CNR27_09155.
O-Acetyl-L-serine + Hydrogen sulfide => L-Cysteine. O-Acetyl-L-serine + Hydrogen sulfide <=> L-Cysteine + Acetate (R00897, EC 2.5.1.47). Catalysed by cysteine synthase: CNR27_03630, cysK (CNR27_13940).
D-Ribose 5-phosphate => 5-Phospho-alpha-D-ribose 1-diphosphate. ATP + D-Ribose 5-phosphate <=> AMP + 5-Phospho-alpha-D-ribose 1-diphosphate (R01049, EC 2.7.6.1). Catalysed by ribose-phosphate pyrophosphokinase: CNR27_06085.
3-Methyl-2-oxobutanoic acid => alpha-Isopropylmalate. alpha-Isopropylmalate + CoA <=> Acetyl-CoA + 3-Methyl-2-oxobutanoic acid + H2O (R01213, EC 2.3.3.13). Catalysed by 2-isopropylmalate synthase: CNR27_01080.
alpha-Isopropylmalate => (2R,3S)-3-Isopropylmalate. (2R,3S)-3-Isopropylmalate <=> alpha-Isopropylmalate (R10170, EC 4.2.1.33). Catalysed by 3-isopropylmalate/(R)-2-methylmalate dehydratase large subunit: leuC; 3-isopropylmalate/(R)-2-methylmalate dehydratase small subunit: leuD.
(2R,3S)-3-Isopropylmalate => 4-Methyl-2-oxopentanoate. (2R,3S)-3-Isopropylmalate + NAD+ <=> 4-Methyl-2-oxopentanoate + CO2 + NADH + H+ (R10052, EC 1.1.1.85). Catalysed by 3-isopropylmalate dehydrogenase: leuB.
L-Aspartate <=> Oxaloacetate. L-Aspartate + 2-Oxoglutarate <=> Oxaloacetate + L-Glutamate (R00355, EC 2.6.1.1). Catalysed by aspartate aminotransferase: CNR27_06355.
L-Aspartate => L-Asparagine. ATP + L-Aspartate + L-Glutamine + H2O <=> AMP + Diphosphate + L-Asparagine + L-Glutamate (R00578, EC 6.3.5.4). Catalysed by asparagine synthase (glutamine-hydrolysing): asnB (CNR27_07125).
L-Glutamate => L-Glutamine. ATP + L-Glutamate + Ammonia <=> ADP + Orthophosphate + L-Glutamine (R00253, EC 6.3.1.2). Catalysed by glutamine synthetase: glnA (CNR27_02385).
L-Glutamine => L-Glutamate. 2 L-Glutamate + NADP+ <=> L-Glutamine + 2-Oxoglutarate + NADPH + H+ (R00114, EC 1.4.1.13). Catalysed by glutamate synthase (NADPH) large chain: CNR27_14445.
Glycine <=> L-Serine. 5,10-Methylenetetrahydrofolate + Glycine + H2O <=> Tetrahydrofolate + L-Serine (R00945, EC 2.1.2.1). Catalysed by glycine hydroxymethyltransferase: glyA (CNR27_05165).
L-Serine => Pyruvate. L-Serine <=> Pyruvate + Ammonia (R00220, EC 4.3.1.17, 4.3.1.19). Catalysed by L-serine dehydratase: CNR27_13585; threonine dehydratase: CNR27_01980.
2-Oxoglutarate <=> L-Glutamate. L-Alanine + 2-Oxoglutarate <=> Pyruvate + L-Glutamate (R00258, EC 2.6.1.2). Catalysed by alanine-synthesizing transaminase: CNR27_03770.
O-Phospho-L-serine => L-Cysteine. O-Phospho-L-serine + Hydrogen sulfide <=> L-Cysteine + Orthophosphate (R07274, EC 2.5.1.47). Catalysed by cysteine synthase: CNR27_03630, cysK.
L-Phenylalanine => L-Tyrosine. Tetrahydrobiopterin + L-Phenylalanine + Oxygen <=> Dihydrobiopterin + L-Tyrosine + H2O (R01795, EC 1.14.16.1). Catalysed by phenylalanine-4-hydroxylase: CNR27_02395.
L-Histidinol => L-Histidine. L-Histidinol + 2 NAD+ + H2O <=> L-Histidine + 2 NADH + 2 H+ (R01158, EC 1.1.1.23). Catalysed by histidinol dehydrogenase: hisD.

This pathway is Biosynthesis of amino acids - Luteimonas chenhongjianii.
KEGG pathway lum01230
Class: Pathway map

## Modules complete in this genome
Valine/isoleucine biosynthesis, pyruvate => valine / 2-oxobutanoate => isoleucine (M00019)
Shikimate pathway, phosphoenolpyruvate + erythrose-4P => chorismate (M00022)
Phenylalanine biosynthesis, chorismate => phenylpyruvate => phenylalanine (M00024)
Histidine biosynthesis, PRPP => histidine (M00026)
Ornithine biosynthesis, glutamate => ornithine (M00028)
Cysteine biosynthesis, homocysteine + serine => cysteine (M00338)
Citrate cycle, first carbon oxidation, oxaloacetate => 2-oxoglutarate (M00010)
Glycolysis, core module involving three-carbon compounds (M00002)
PRPP biosynthesis, ribose-5P => PRPP (M00005)
Pentose phosphate pathway, non-oxidative phase, fructose-6P => ribose-5P (M00007)
Lysine biosynthesis, succinyl-DAP pathway, aspartate => lysine (M00016)
Threonine biosynthesis, aspartate => homoserine => threonine (M00018)
Isoleucine biosynthesis, threonine => 2-oxobutanoate => isoleucine (M00570)
Leucine biosynthesis, 2-oxoisovalerate => 2-oxoisocaproate (M00432)
Arginine biosynthesis, glutamate => acetylcitrulline => arginine (M00845)
